AGORA2 Bacillus amyloliquefaciens DSM7: genome-scale metabolic model of Bacillus amyloliquefaciens DSM7 (version 2.01)
AGORA2 reconstructs the metabolism of human-associated microbes: drafts from KBase/ModelSEED refined with the DEMETER pipeline (Heinken et al. 2023, PMID 36658342).

The model has 1690 reactions, 1382 metabolites and 1179 genes. Metabolites by compartment: cytosol 1187, extracellular space 195.

Subsystems (reactions, genes):
- Exchange/demand reaction: 213, 117
- Transport, extracellular: 211, 194
- Glycerophospholipid metabolism: 179, 35
- Fatty acid synthesis: 149, 38
- Cell wall biosynthesis: 84, 39
- Nucleotide interconversion: 67, 47
- Valine, leucine, and isoleucine metabolism: 43, 36
- Glycolysis/gluconeogenesis: 34, 44
- Arginine and proline metabolism: 31, 39
- Folate metabolism: 31, 29
- Methionine and cysteine metabolism: 30, 34
- Glycine, serine, alanine, and threonine metabolism: 25, 31
- Reactions with no subsystem: 25, 44
- Pentose phosphate pathway: 24, 24
- Pyrimidine synthesis: 22, 15
- Starch and sucrose metabolism: 21, 11
- Citric acid cycle: 20, 21
- Peptide metabolism: 18, 4
- Ubiquinone and other terpenoid-quinone biosynthesis: 18, 11
- Pyrimidine catabolism: 18, 13
- Pyruvate metabolism: 17, 23
- NAD metabolism: 17, 18
- Histidine metabolism: 17, 18
- Butanoate metabolism: 16, 21
- Thiamine metabolism: 16, 21
- Propanoate metabolism: 14, 29
- Terpenoid backbone biosynthesis: 14, 9
- Glutamate metabolism: 13, 23
- Vitamin B12 metabolism: 13, 11
- Aminosugar metabolism: 13, 15
- Vitamin B2 metabolism: 13, 13
- Fructose and mannose metabolism: 13, 14
- CoA synthesis: 12, 12
- Purine catabolism: 12, 12
- Purine synthesis: 12, 14
- Alanine and aspartate metabolism: 12, 25
- Phenylalanine metabolism: 11, 21
- Glyoxylate and dicarboxylate metabolism: 11, 17
- Lysine metabolism: 10, 11
- Pentose and glucuronate interconversions: 10, 16
- Heme synthesis: 10, 15
- Inositol phosphate metabolism: 9, 7
- Tryptophan metabolism: 9, 16
- Urea cycle: 9, 10
- Vitamin B6 metabolism: 8, 9
- Galactose metabolism: 8, 10
- Fatty acid oxidation: 8, 15
- Drug metabolism: 7, 7
- Biotin metabolism: 7, 9
- Sulfur metabolism: 7, 14
- Tyrosine metabolism: 6, 16
- Plant polysaccharide degradation: 6, 6
- Glutathione metabolism: 5, 7
- Naphthalene degradation: 5, 4
- Unassigned: 5, 3
- Beta-alanine metabolism: 4, 5
- Nucleotide salvage pathway: 4, 4
- Cholesterol metabolism: 4, 4
- Tetrahydrobiopterin metabolism: 3, 5
- Squalene and cholesterol synthesis: 3, 3
- Nitrogen metabolism: 3, 3
- ROS detoxification: 3, 9
- Polycyclic aromatic hydrocarbon degradation: 2, 1
- Aminobenzoate degradation: 2, 2
- Oxidative phosphorylation: 2, 7
- Nucleotide sugar metabolism: 2, 3
- tRNA Charging: 2, 2
- Miscellaneous: 2, 5
- Selenoamino acid metabolism: 2, 2
- Lipopolysaccharide biosynthesis: 2, 2
- Benzoate degradation: 1, 2
- Methane metabolism: 1, 1
- Ascorbate and aldarate metabolism: 1, 2
- Taurine and hypotaurine metabolism: 1, 2
- O-glycan degradation: 1, 3
- Vitamin A metabolism: 1, 3
- Lipoate metabolism: 1, 2
- Carbon fixation in photosynthetic organisms: 1, 1
- Biosynthesis of siderophore group nonribosomal peptides: 1, 1
- Zeatin biosynthesis: 1, 1
- Others: 1, 1
- Bile acid synthesis: 1, 3

Biomass reaction biomass187: 0.0079397 10-Formyltetrahydrofolate + 0.0079397 2-Demethylmenaquinone 8 + 0.0079397 5-Methyltetrahydrofolate + 0.0079397 acyl carrier protein + 0.0018061 Peptidoglycan polymer (n subunits) + 0.0079397 Adenosylcobalamin + 0.0018061 Anteisoheptadecanoyllipoteichoic acid (n=24), linked, unsubstituted + 0.0018061 Anteisoheptadecanoyllipoteichoic acid (n=24), linked, N-acetyl-D-glucosamine + 0.0018061 Anteisoheptadecanoyllipoteichoic acid (n=24), linked, D-alanine substituted + 0.0018061 Anteisoheptadecanoyllipoteichoic acid (n=24), linked, glucose substituted + 0.26756 L-alanine + 0.0079397 S-Adenosyl-L-methionine + 0.1934 L-arginine + 0.14833 L-asparagine + 0.14833 L-aspartate + 41.2914 ATP + 0.0079397 calcium(2+) + 0.0079397 Chloride + 0.0085871 cardiolipin (tetraoctadecanoyl, n-C18:0) + 0.0085871 cardiolipin (14-methyl-hexadecanoyl, anteiso-C17) + 0.0085871 cardiolipin (15-methyl-hexadecanoyl, iso-C17) + 0.0079397 Coenzyme A + 0.0079397 Co2+ + 0.026124 CTP + 0.0079397 Cu2+ + 0.056954 L-cysteine + 0.01449 dATP + 0.012384 dCTP + 0.012384 dGTP + DNA replication + 0.01449 dTTP + 0.0079397 Flavin adenine dinucleotide oxidized + 0.0079397 Fe2+ + 0.0079397 Fe3+ + 0.26101 L-glutamine + 0.26101 L-glutamate + 0.40933 Glycine + 0.0018061 glycerol teichoic acid (n=45), linked, unsubstituted + 0.0018061 glycerol teichoic acid (n=45), linked, D-ala substituted + 0.0018061 glycerol teichoic acid (n=45), linked, glucose substituted + 0.0079397 Reduced glutathione + 0.042403 GTP + 41.257 proton + 0.081948 L-histidine + 0.0018061 Isoheptadecanoyllipoteichoic acid (n=24), linked, unsubstituted + 0.0018061 Isoheptadecanoyllipoteichoic acid (n=24), linked, N-acetyl-D-glucosamine + 0.0018061 Isoheptadecanoyllipoteichoic acid (n=24), linked, D-alanine substituted + 0.0018061 Isoheptadecanoyllipoteichoic acid (n=24), linked, glucose substituted + 0.27043 L-isoleucine + 0.0079397 potassium + 0.34746 L-leucine + 0.3237 L-lysine + 0.1135 L-methionine + 0.0079397 magnesium + 0.0079397 Mn2+ + 0.0079397 Menaquinone 8 + 0.0079397 Nicotinamide adenine dinucleotide + 0.0079397 Nicotinamide adenine dinucleotide phosphate + 0.0085871 phosphatidylethanolamine (dioctadecanoyl, n-C18:0) + 0.0085871 Phosphatidylethanolamine (14-methyl-hexadecanoyl, anteiso-C17) + 0.0085871 Phosphatidylethanolamine (15-methyl-hexadecanoyl, iso-C17) + 0.0085871 Phosphatidylglycerol (dioctadecanoyl, n-C18:0) + 0.0085871 Phosphatidylglycerol (14-methyl-hexadecanoyl, anteiso-C17) + 0.0085871 Phosphatidylglycerol (15-methyl-hexadecanoyl, iso-C17) + 0.17619 L-phenylalanine + 0.0079397 Protoheme + 0.16103 L-proline + Protein biosynthesis + 0.0079397 Putrescine + 0.0079397 Pyridoxal 5-phosphate + 0.0079397 Ubiquinone-8 + 0.0079397 Riboflavin + RNA transcription + 0.21675 L-serine + 0.0079397 Siroheme + 0.0079397 sulfate + 0.0079397 Spermidine + 0.0018061 Stearoyllipoteichoic acid (n=24), linked, unsubstituted + 0.0018061 Stearoyllipoteichoic acid (n=24), linked, N-acetyl-D-glucosamine + 0.0018061 Stearoyllipoteichoic acid (n=24), linked, D-alanine substituted + 0.0018061 Stearoyllipoteichoic acid (n=24), linked, glucose substituted + 0.0018061 minor teichoic acid (acetylgalactosamine glucose phosphate, n=30) + 0.001806 teichuronic acid (GlcA + GalNac, 45 repeating unit) + 0.0079397 5,6,7,8-Tetrahydrofolate + 0.0079397 Thiamine diphosphate + 0.18684 L-threonine + 0.054496 L-tryptophan + 0.11104 L-tyrosine + 0.0018061 Undecaprenyl diphosphate + 0.001806 UDP-D-glucuronate + 0.028225 UTP + 0.30772 L-valine + 0.0079397 Zinc => 0.0072242 Peptidoglycan polymer (n-1 subunits) + 41.257 ADP + 0.0079397 apoprotein + Produced biomass + 0.0079397 Cobinamide + 0.0079397 5,6-Dimethylbenzimidazole + 45.354 Water + 41.2491 hydrogenphosphate + 0.1849 Diphosphate